One subsystem of S. aureus iSB619 (desmondlun/MOST), a genome-scale metabolic model of Staphylococcus aureus subsp. aureus N315: 7 reactions and 9 genes.

reaction | equation | compartment | EC | gene rule | PMID
acetolactate decarboxylase | (S)-2-Acetolactate + H+ → (R)-Acetoin + CO2 | model | 4.1.1.5 | SA2394 or SA2007 | -
acylphosphatase (2) | Acetyl phosphate + H2O → Acetate + H+ + Phosphate | model | 3.6.1.7 | SA1236 | -
N-acetylglucosamine-6-phosphate deacetylase (reversible) | N-Acetyl-D-glucosamine 6-phosphate + H2O ⇌ Acetate + D-Glucosamine 6-phosphate | model | 3.5.1.25 | SA0656 | -
glucosamine-6-phosphate deaminase | D-Glucosamine 6-phosphate + H2O → D-Fructose 6-phosphate + Ammonium | model | 3.5.99.6 | SA0527 | -
trehalose-6-phosphate hydrolase | H2O + alpha,alpha'-Trehalose 6-phosphate → D-Glucose 6-phosphate + D-Glucose | model | 3.2.1.93 | SA0433 | -
UDP-N-acetylglucosamine 1-carboxyvinyltransferase | Phosphoenolpyruvate + UDP-N-acetyl-D-glucosamine → Phosphate + UDP-N-acetyl-3-O-(1-carboxyvinyl)-D-glucosamine | model | 2.5.1.7 | (SA1902) or (SA1926) | -
undecaprenol kinase (reversible) | ATP + Undecaprenol → ADP + H+ + Undecaprenyl phosphate | model | 2.7.1.66 | SA0638 | -

Genes: SA2394, SA2007, SA1236, SA0656, SA0527, SA0433, SA1902, SA1926, SA0638

Subsystem: Carbohydrate Metabolism